Path2Models BMID000000142189: Alanine, aspartate and glutamate metabolism
Organism: Candidatus Arthromitus sp. SFB-mouse-Yit
12 reactions and 7 genes.
The model assigns no subsystems; reactions are grouped by the KEGG pathway of their KEGG reaction, so a group may be only a fragment of its pathway. Arrows are two-way because the pipeline did not curate directions.

reaction | equation | compartment | EC | gene rule | PMID
MNXR514_i: N6-(1,2-dicarboxyethyl)AMP AMP-lyase (fumarate-forming) | AMP + fumarate(2-) <-> N(6)-(1,2-dicarboxylatoethyl)-AMP(4-) | intracellular | 4.3.2.2 | MOUSESFB_1045 | -
MNXR54990_i: IMP:L-aspartate ligase (GDP-forming) | H(+) + IMP(2-) + L-aspartate(1-) + GTP <-> 2 H(+) + GDP(2-) + N(6)-(1,2-dicarboxylatoethyl)-AMP(4-) + phosphate | intracellular | 6.3.4.4 | MOUSESFB_1047 | -
MNXR37162_i: L-glutamine:D-fructose-6-phosphate isomerase (deaminating) | L-glutamine zwitterion + beta-D-fructofuranose 6-phosphate(2-) <-> 2-ammonio-2-deoxy-D-glucopyranose 6-phosphate(1-) + L-glutamate | intracellular | 2.6.1.16 | MOUSESFB_0967 or MOUSESFB_0208 | -
MNXR33036_i: L-aspartate:L-glutamine amido-ligase (AMP-forming) | H2O + ATP + L-glutamine zwitterion + L-aspartate(1-) <-> H(+) + diphosphate(3-) + AMP + L-asparagine zwitterion + L-glutamate | intracellular | 6.3.5.4 | MOUSESFB_0081 | -
MNXR844_i: L-aspartate:ammonia ligase (AMP-forming) | H(+) + diphosphate(3-) + AMP + L-asparagine zwitterion <-> NH4(+) + ATP + L-aspartate(1-) | intracellular | 6.3.1.1, 6.3.5.4 | MOUSESFB_0081 | -
MNXR32641_i: L-Aspartate:2-oxoglutarate aminotransferase | oxaloacetate + L-glutamate <-> 2-oxoglutarate + L-aspartate(1-) | intracellular | 2.6.1.1 | MOUSESFB_0721 | -
MNXR33333_i: L-Glutamate:NADP+ oxidoreductase (deaminating) | H2O + NADP(+) + L-glutamate <-> H(+) + NH4(+) + 2-oxoglutarate + NADPH | intracellular | 1.4.1.13, 1.4.1.2, 1.4.1.3, 1.4.1.4 | MOUSESFB_1142 or MOUSESFB_0721 | -
MNXR32818_i: L-glutamate:NAD+ oxidoreductase (deaminating) | H2O + NAD(+) + L-glutamate <-> H(+) + NADH(2-) + NH4(+) + 2-oxoglutarate | intracellular | 1.4.1.2, 1.4.1.3, 1.4.1.4 | MOUSESFB_1142 or MOUSESFB_0721 | -
MNXR31608_i: L-glutamate:NAD+ oxidoreductase (transaminating) | H(+) + NADH(2-) + 2-oxoglutarate + L-glutamine zwitterion <-> NAD(+) + 2 L-glutamate | intracellular | 1.4.1.14 | MOUSESFB_0721 or MOUSESFB_1142 or MOUSESFB_0081 | -
MNXR31609_i: L-Glutamate:NADP+ oxidoreductase (transaminating) | H(+) + 2-oxoglutarate + L-glutamine zwitterion + NADPH <-> NADP(+) + 2 L-glutamate | intracellular | 1.4.1.13 | MOUSESFB_0721 or MOUSESFB_1142 or MOUSESFB_0081 | -
MNXR32635_i: L-Alanine:2-oxoglutarate aminotransferase | pyruvate + L-glutamate <-> 2-oxoglutarate + L-alanine zwitterion | intracellular | 2.6.1.2 | MOUSESFB_0721 | -
MNXR842_i: L-Asparagine amidohydrolase | NH4(+) + L-aspartate(1-) <-> L-asparagine zwitterion + H2O | intracellular | 3.5.1.1, 3.5.1.38, 3.5.5.4 | MOUSESFB_0081 | -

Genes: MOUSESFB_1045, MOUSESFB_1047, MOUSESFB_0081, MOUSESFB_0721, MOUSESFB_1142, MOUSESFB_0967, MOUSESFB_0208